# Arginine biosynthesis - Geobacillus thermoleovorans CCB_US3_UF5
KEGG pathway gte00220
Organism: Geobacillus thermoleovorans CCB_US3_UF5 (Prokaryotes > Bacteria > Bacilli > Geobacillus)
Genes are placed on KEGG's reference pathway by orthology. The organism may not use every step.
Only part of this genome's gene assignments is listed here.
Class: Metabolism > Amino acid metabolism

Reactions:
  N-Acetyl-L-glutamate 5-semialdehyde => N-Acetylornithine. N-Acetylornithine + 2-Oxoglutarate <=> N-Acetyl-L-glutamate 5-semialdehyde + L-Glutamate (R02283, EC 2.6.1.11). Catalysed by acetylornithine/N-succinyldiaminopimelate aminotransferase: GTCCBUS3UF5_9470.
  N-(L-Arginino)succinate => L-Arginine + Fumarate. N-(L-Arginino)succinate <=> Fumarate + L-Arginine (R01086, EC 4.3.2.1). Catalysed by argininosuccinate lyase: GTCCBUS3UF5_31010.
  L-Glutamine => Carbamoyl phosphate. 2 ATP + L-Glutamine + HCO3- + H2O <=> 2 ADP + Orthophosphate + L-Glutamate + Carbamoyl phosphate (R00575, EC 6.3.5.5). Catalysed by carbamoyl-phosphate synthase large subunit: GTCCBUS3UF5_13410, GTCCBUS3UF5_9490.
  L-Glutamine => Ammonia. L-Glutamine + H2O <=> L-Glutamate + Ammonia (R00256, EC 3.5.1.2, 6.3.5.5). Catalysed by glutaminase: GTCCBUS3UF5_24030; carbamoyl-phosphate synthase large subunit: GTCCBUS3UF5_13410, GTCCBUS3UF5_9490; phosphoribosylformylglycinamidine synthase subunit PurQ / glutaminase: GTCCBUS3UF5_3490.

Modules complete in this genome:
  Ornithine biosynthesis, glutamate => ornithine (M00028)
